Inositol phosphate metabolism in Mycobacterium abscessus 3A 0122 S
Subsystem of AGORA2 Mycobacterium abscessus 3A 0122 S, a genome-scale metabolic model of Mycobacterium abscessus 3A 0122 S, version 2.01. It holds 4 reactions and 2 genes.
Reactions are grouped by the subsystem they have in other AGORA2 strains.

1. Myo-inositol-1-phosphate isomerase (MI1PI), EC 5.5.1.4
   1D-myo-inositol 1-phosphate(2-) <-> D-Glucose 6-phosphate  (cytoplasm)
   Genes: HK02_RS01285
   MetaNetX MNXR69445

2. Myo-Inositol 1-Phosphatase (MI1PP), EC 3.1.3.25
   H2O + 1D-myo-inositol 1-phosphate(2-) -> myo-inositol + phosphate  (cytoplasm)
   Genes: HK02_RS12155
   Rhea 27673; KEGG R01185; MetaNetX MNXR101570

3. Myo-Inositol 3-Phosphatase (MI3PP), EC 3.1.3.25
   H2O + 1D-myo-inositol 3-phosphate(2-) -> myo-inositol + phosphate  (cytoplasm)
   Genes: HK02_RS12155
   Rhea 30742; KEGG R01187; MetaNetX MNXR101574

4. Myo-Inositol 4-Phosphatase (MI4PP), EC 3.1.3.25
   H2O + 1D-myo-inositol 4-phosphate(2-) -> myo-inositol + phosphate  (cytoplasm)
   Genes: HK02_RS12155
   Rhea 30738; KEGG R01186; MetaNetX MNXR101579

Genes: HK02_RS01285, HK02_RS12155